pentose phosphate pathway (non-oxidative branch) II in an organism or community that the file does not name
Subsystem of Faecimonas_gallistercoris_corn_gapFilled_adapted (ParkinsonLab/Chicken_microbiome), a genome-scale metabolic model of an organism or community that the file does not name. It holds 9 reactions and 1 gene.

1. D-Fructose 6-phosphate:D-glyceraldehyde-3-phosphate glycolaldehyde transferase, EC 2.2.1.1
   D-fructose-6-phosphate + Glyceraldehyde3-phosphate ⇌ D-Xylulose5-phosphate + D-Erythrose4-phosphate  (cytosol)
   Genes: k141_302_235_2184

2. Sedoheptulose-7-phosphate:D-glyceraldehyde-3-phosphate glycolaldehyde transferase, EC 2.2.1.1
   Glyceraldehyde3-phosphate + Sedoheptulose7-phosphate ⇌ ribose-5-phosphate + D-Xylulose5-phosphate  (cytosol)
   Genes: k141_302_235_2184

3. sedoheptulose-7-phosphate:D-glyceraldehyde-3-phosphate glycolaldehydetransferase, EC 2.2.1.1
   ribose-5-phosphate + Aminofructose 6-phosphate ⇌ Sedoheptulose7-phosphate + Iminoerythrose 4-phosphate  (cytosol)
   Genes: k141_302_235_2184

4. D-Sedoheptulose-7-phosphate:thiamin diphosphate glycolaldehydetransferase, EC 2.2.1.1
   Sedoheptulose7-phosphate + TPP ⇌ ribose-5-phosphate + 2-(1,2-Dihydroxyethyl)-TPP  (cytosol)
   Genes: k141_302_235_2184

5. D-xylulose-5-phosphate:thiamin diphosphate glycolaldehydetransferase, EC 2.2.1.1
   D-Xylulose5-phosphate + TPP ⇌ Glyceraldehyde3-phosphate + 2-(1,2-Dihydroxyethyl)-TPP  (cytosol)
   Genes: k141_302_235_2184

6. Sedoheptulose-7-phosphate:D-glyceraldehyde-3-phosphate glycolaldehyde transferase, EC 2.2.1.1
   Glyceraldehyde3-phosphate + Sedoheptulose7-phosphate ⇌ D-Xylulose5-phosphate + alpha-D-Ribose 5-phosphate  (cytosol)
   Genes: k141_302_235_2184

7. beta-D-Fructose 6-phosphate:D-glyceraldehyde-3-phosphate glycolaldehyde transferase, EC 2.2.1.1
   Glyceraldehyde3-phosphate + 6-O-phosphonato-beta-D-fructofuranose ⇌ D-Xylulose5-phosphate + D-Erythrose4-phosphate  (cytosol)
   Genes: k141_302_235_2184

8. sedoheptulose-7-phosphate:D-glyceraldehyde-3-phosphate glycolaldehydetransferase, EC 2.2.1.1
   Aminofructose 6-phosphate + alpha-D-Ribose 5-phosphate ⇌ Sedoheptulose7-phosphate + Iminoerythrose 4-phosphate  (cytosol)
   Genes: k141_302_235_2184

9. D-Sedoheptulose-7-phosphate:thiamin diphosphate glycolaldehydetransferase, EC 2.2.1.1
   Sedoheptulose7-phosphate + TPP ⇌ 2-(1,2-Dihydroxyethyl)-TPP + alpha-D-Ribose 5-phosphate  (cytosol)
   Genes: k141_302_235_2184